208224.0 (lanl/friendlyNets): Pyrimidine metabolism
Organism: Enterobacter kobei
76 reactions and 45 genes.
The model file names no subsystems; reactions are grouped by the subsystem or pathway that their identifiers have in BiGG, VMH, KEGG or MetaCyc, so a group may be only a fragment of its pathway.

reaction | equation | compartment | EC | gene rule | PMID
ATP:CMP phosphotransferase | CMP + ATP + H+ ⇌ CDP + ADP | cytosol | 2.7.4.14, 2.7.4.25 | cmk | -
CDP phosphohydrolase | H2O + CDP → Phosphate + CMP + 2 H+ | cytosol | 3.6.1.5, 3.6.1.6 | WP_032645126.1 | -
2'-Deoxycytidine diphosphate:oxidized-thioredoxin 2'-oxidoreductase | CDP + trdrd → H2O + dCDP + trdox | cytosol | 1.17.4.1 | (nrdF and WP_023337684.1 and WP_038421029.1) or nrdB or nrdA | -
ATP:dCDP phosphotransferase | dCDP + ATP ⇌ dCTP + ADP | cytosol | 2.7.4.6 | ndk | -
dCTP:cytidine 5'-phosphotransferase | Cytidine + dCTP ⇌ CMP + H+ + dCDP | cytosol | 2.7.1.48 | udk | -
ATP:dCMP phosphotransferase | dCMP + ATP + H+ ⇌ ADP + dCDP | cytosol | 2.7.4.14, 2.7.4.25 | cmk | -
dCTP:uridine 5'-phosphotransferase | Uridine + dCTP ⇌ H+ + UMP + dCDP | cytosol | 2.7.1.48 | udk | -
dATP:uridine 5'-phosphotransferase | dATP + Uridine ⇌ H+ + UMP + dADP | cytosol | 2.7.1.48 | udk | -
Uridine 5'-monophosphate phosphohydrolase | H2O + UMP → Phosphate + Uridine | cytosol | 3.1.3.5 | ppx or surE or WP_014885671.1 or ushA or surE | -
dTTP:uridine 5'-phosphotransferase | Uridine + TTP → H+ + UMP + dTDP | cytosol | 2.7.1.48 | udk | -
dGTP:uridine 5'-phosphotransferase | dGTP + Uridine ⇌ H+ + UMP + dGDP | cytosol | 2.7.1.48 | udk | -
ATP:UMP phosphotransferase | ATP + H+ + UMP ⇌ ADP + UDP | cytosol | 2.7.4.14, 2.7.4.22, 2.7.4.4 | pyrH | -
dUTP:uridine 5'-phosphotransferase | Uridine + dUTP ⇌ H+ + UMP + dUDP | cytosol | 2.7.1.48 | udk | -
ITP:uridine 5'-phosphotransferase | ITP + Uridine ⇌ H+ + IDP + UMP | cytosol | 2.7.1.48 | udk | -
ITP:cytidine 5'-phosphotransferase | ITP + Cytidine ⇌ IDP + CMP + H+ | cytosol | 2.7.1.48 | udk | -
dUTP:cytidine 5'-phosphotransferase | dUTP + Cytidine ⇌ dUDP + CMP + H+ | cytosol | 2.7.1.48 | udk | -
ATP:dUDP phosphotransferase | ATP + dUDP ⇌ ADP + dUTP | cytosol | 2.7.4.6 | ndk | -
dUTP nucleotidohydrolase | H2O + dUTP → PPi + 2 H+ + dUMP | cytosol | 3.6.1.19, 3.6.1.23 | dut | -
ATP:dUMP phosphotransferase | ATP + H+ + dUMP ⇌ ADP + dUDP | cytosol | 2.7.4.4, 2.7.4.9 | WP_014883388.1 | -
2'-Deoxyuridine 5'-monophosphate phosphohydrolase | H2O + dUMP → Phosphate + Deoxyuridine | cytosol | 3.1.3.5 | surE or ushA or surE or ppx or surE or WP_014885671.1 | -
ATP:deoxyuridine 5'-phosphotransferase | ATP + Deoxyuridine → dUMP + ADP + H+ | cytosol | 2.7.1.21 | WP_014884166.1 | -
5,10-Methylenetetrahydrofolate:dUMP C-methyltransferase | 5-10-Methylenetetrahydrofolate + dUMP → dTMP + Dihydrofolate | cytosol | 2.1.1.45 | thyA | -
Thymidylate 5'-phosphohydrolase | dTMP + H2O → Phosphate + Thymidine | cytosol | 3.1.3.35, 3.1.3.5 | ppx or surE or WP_014885671.1 or ushA or surE | -
thymidine:phosphate deoxy-alpha-D-ribosyltransferase | Phosphate + Thymidine ⇌ Thymine + deoxyribose-1-phosphate | cytosol | 2.4.2.2, 2.4.2.4 | WP_014882456.1 | -
deoxyuridine:orthophosphate 2-deoxy-D-ribosyltransferase | Phosphate + Deoxyuridine ⇌ Uracil + deoxyribose-1-phosphate | cytosol | 2.4.2.1, 2.4.2.23, 2.4.2.3 | deoD | -
UMP:diphosphate phospho-alpha-D-ribosyltransferase | Uracil + PRPP → PPi + H+ + UMP | cytosol | 2.4.2.9 | upp | -
Uridine ribohydrolase | H2O + Uridine ⇌ Uracil + D-Ribose | cytosol | 3.2.2.3, 3.2.2.8 | WP_038421218.1 | -
Uridine:phosphate alpha-D-ribosyltransferase | Phosphate + Uridine ⇌ Uracil + Ribose 1-phosphate | cytosol | 2.4.2.2, 2.4.2.3 | udp | -
uracil,FMNH2:oxygen oxidoreductase (uracil hydroxylating, ring-opening) | O2 + Uracil + FMNH2 → FMN + (2Z)-3-(carbamoylamino)prop-2-eneperoxoic acid | cytosol | 1.14.99.46 | WP_014883311.1 | -
(Z)-3-ureidoacrylate-peracid amidohydrolase | (2Z)-3-(carbamoylamino)prop-2-eneperoxoic acid + H2O ⇌ (2Z)-3-aminoprop-2-eneperoxoic acid + H+ + Carbamate | cytosol | 3.5.1.-, 3.5.1.110 | rutB | -
Ureidoacrylate amidohydrolase | (2Z)-3-(carbamoylamino)prop-2-enoate + H2O ⇌ Carbamate + (2Z)-3-aminoprop-2-enoate + H+ | cytosol | 3.5.1.110 | rutB | -
R09982 | (2Z)-3-aminoprop-2-enoate → (2Z)-3-aminoprop-2-eneperoxoic acid | cytosol | - | rutC | -
R09983 | H2O + H+ + (2Z)-3-aminoprop-2-enoate → NH3 + 3-Oxopropanoate | cytosol | 3.5.1.- | WP_014883308.1 | -
3-hydroxypropionate:NADP+ oxidoreductase | Hydracrylic acid + NADP ⇌ 3-Oxopropanoate + NADPH + H+ | cytosol | 1.1.1.-, 1.1.1.298 | WP_014883682.1 or LCD42_RS07915 | -
Cytidine ribohydrolase | H2O + Cytidine ⇌ D-Ribose + Cytosine | cytosol | 3.2.2.3, 3.2.2.8 | WP_038421218.1 | -
Cytosine aminohydrolase | Cytosine + H2O + H+ → Uracil + NH3 | cytosol | 3.5.4.1 | WP_023331477.1 | -
Cytidine-5'-monophosphate phosphoribohydrolase | H2O + CMP ⇌ ribose-5-phosphate + Cytosine | cytosol | 3.2.2.10 | ppnN | -
ATP:thymidine 5'-phosphotransferase | ATP + Thymidine → ADP + H+ + dTMP | cytosol | 2.7.1.21 | WP_014884166.1 | -
ATP:dTMP phosphotransferase | ATP + H+ + dTMP ⇌ ADP + dTDP | cytosol | 2.7.4.12, 2.7.4.13, 2.7.4.9 | WP_014883388.1 | -
ATP:dTDP phosphotransferase | ATP + dTDP ⇌ ADP + TTP | cytosol | 2.7.4.6 | ndk | -
dTTP:cytidine 5'-phosphotransferase | TTP + Cytidine → CMP + H+ + dTDP | cytosol | 2.7.1.48 | udk | -
dGTP:cytidine 5'-phosphotransferase | dGTP + Cytidine ⇌ CMP + H+ + dGDP | cytosol | 2.7.1.48 | udk | -
UTP:uridine 5'-phosphotransferase | UTP + Uridine → UDP + H+ + UMP | cytosol | 2.7.1.48 | udk | -
GTP:uridine 5'-phosphotransferase | GTP + Uridine → GDP + H+ + UMP | cytosol | 2.7.1.48 | udk | -
ATP:uridine 5'-phosphotransferase | ATP + Uridine → ADP + H+ + UMP | cytosol | 2.7.1.48 | udk | -
dATP:cytidine 5'-phosphotransferase | dATP + Cytidine ⇌ CMP + H+ + dADP | cytosol | 2.7.1.48 | udk | -
dCTP aminohydrolase | H2O + H+ + dCTP → NH3 + dUTP | cytosol | 3.5.4.13 | dcd | -
NADPH:oxidized-thioredoxin oxidoreductase | NADPH + H+ + trdox ⇌ NADP + trdrd | cytosol | 1.6.4.5, 1.8.1.9 | WP_014883202.1 | -
2'-Deoxyuridine 5'-triphosphate:oxydized-thioredoxin 2'-oxidoreductase | trdrd + CTP → trdox + H2O + dCTP | cytosol | 1.17.4.2 | WP_038421312.1 | -
2'-Deoxyuridine 5'-triphosphate:oxydized-thioredoxin 2'-oxidoreductase | UTP + trdrd → H2O + dUTP + trdox | cytosol | 1.17.4.2 | WP_038421312.1 | -
2'-Deoxyuridine 5'-diphosphate:oxidized-thioredoxin 2'-oxidoreductase | UDP + trdrd → H2O + dUDP + trdox | cytosol | 1.17.4.1 | (nrdF and WP_023337684.1 and WP_038421029.1) or nrdB or nrdA | -
ATP:CDP phosphotransferase | ATP + CDP ⇌ ADP + CTP | cytosol | 2.7.4.6 | ndk | -
CTP aminohydrolase | H2O + CTP + H+ → NH3 + UTP | cytosol | 3.5.4.13 | dcd | -
Uridine triphosphate pyrophosphohydrolase | H2O + UTP → PPi + 2 H+ + UMP | cytosol | 3.6.1.19, 3.6.1.8 | WP_014885047.1 | -
UTP:L-glutamine amido-ligase (ADP-forming) | H2O + ATP + L-Glutamine + UTP → ADP + Phosphate + L-Glutamate + CTP + 2 H+ | cytosol | 6.3.4.2 | pyrG | -
CTP diphosphohydrolase (diphosphate-forming) | H2O + CTP → PPi + CMP + 2 H+ | cytosol | 3.6.1.-, 3.6.1.65, 3.6.1.8 | WP_014885047.1 | -
UTP:ammonia ligase(ADP-forming) | ATP + NH3 + UTP → ADP + Phosphate + CTP + 2 H+ | cytosol | 6.3.4.2 | pyrG | -
UTP:cytidine 5'-phosphotransferase | UTP + Cytidine → UDP + CMP + H+ | cytosol | 2.7.1.48 | udk | -
ATP:UDP phosphotransferase | ATP + UDP ⇌ ADP + UTP | cytosol | 2.7.4.6 | ndk | -
ATP:2'-deoxy-5-hydroxymethylcytidine-5'-diphosphate phosphotransferase | 2'-Deoxy-5-hydroxymethylcytidine-5'-diphosphate + ATP → 2'-Deoxy-5-hydroxymethylcytidine-5'-triphosphate + ADP | cytosol | 2.7.4.6 | ndk | -
2'-Deoxycytidine 5'-monophosphate phosphohydrolase | H2O + dCMP → Deoxycytidine + Phosphate | cytosol | 3.1.3.-, 3.1.3.5 | surE or ushA or ppx or surE or WP_014885671.1 | -
Deoxycytidine aminohydrolase | H2O + H+ + Deoxycytidine → NH3 + Deoxyuridine | cytosol | 3.5.4.14, 3.5.4.5 | cdd | -
UDP-glucose glucophosphohydrolase | H2O + UDP-glucose → 2 H+ + Glucose-1-phosphate + UMP | cytosol | 3.6.1.45, 3.6.1.8, 3.6.1.9 | ushA | -
Orotidine-5'-phosphate:diphosphate phospho-alpha-D-ribosyl-transferase | PRPP + Orotate → PPi + H+ + Orotidylic acid | cytosol | 2.4.2.10 | WP_014881981.1 | -
orotidine-5'-phosphate carboxy-lyase (UMP-forming) | Orotidylic acid + H+ → UMP + CO2 | cytosol | 4.1.1.23 | WP_023337377.1 | -
(S)-Dihydroorotate amidohydrolase | H2O + S-Dihydroorotate ⇌ N-Carbamoyl-L-aspartate + H+ | cytosol | 3.5.2.3 | WP_014883352.1 | -
2',3'-Cyclic CMP 3'-nucleotidohydrolase | 2',3'-Cyclic CMP + H2O → 3'-CMP + H+ | cytosol | 3.1.4.16 | WP_014882254.1 | -
Cytidine-5'-monophosphate phosphohydrolase | H2O + CMP → Phosphate + Cytidine | cytosol | 3.1.3.5, 3.1.3.91 | surE or ushA or ppx or surE or WP_014885671.1 | -
GTP:cytidine 5'-phosphotransferase | GTP + Cytidine → GDP + CMP + H+ | cytosol | 2.7.1.-, 2.7.1.48 | udk | -
ATP:cytidine 5'-phosphotransferase | ATP + Cytidine → ADP + CMP + H+ | cytosol | 2.7.1.-, 2.7.1.213, 2.7.1.48 | udk | -
Cytidine aminohydrolase | H2O + H+ + Cytidine → NH3 + Uridine | cytosol | 3.5.4.5 | cdd | -
2',3'-Cyclic UMP 3'-nucleotidohydrolase | 2',3'-Cyclic UMP + H2O → 3'-UMP + H+ | cytosol | 3.1.4.16 | WP_014882254.1 | -
5-Methylcytosine aminohydrolase | 5-Methylcytosine + H2O + H+ → NH3 + Thymine | cytosol | 3.5.4.1 | WP_023331477.1 | -
UDP phosphohydrolase | H2O + UDP → Phosphate + 2 H+ + UMP | cytosol | 3.6.1.5, 3.6.1.6 | WP_032645126.1 | -
hydrogen-carbonate:L-glutamine amido-ligase (ADP-forming, carbamate-phosphorylating) | H2O + 2 ATP + L-Glutamine + H2CO3 → 2 ADP + Phosphate + L-Glutamate + 2 H+ + Carbamoylphosphate | cytosol | 6.3.5.5 | carB and carA | -
Carbamoyl-phosphate:L-aspartate carbamoyltransferase | L-Aspartate + Carbamoylphosphate → Phosphate + H+ + N-Carbamoyl-L-aspartate | cytosol | 2.1.3.2 | pyrB or pyrI | -

Genes: cmk, ndk, udk, surE, ushA, ppx, WP_014885671.1, WP_038421312.1, WP_023337377.1, WP_023331477.1, WP_014881981.1, WP_014883352.1, WP_014882254.1, WP_014885047.1, WP_014882456.1, WP_014884166.1, WP_032645126.1, upp, WP_038421218.1, pyrG, pyrB, pyrI, dcd, carB, carA, udp, WP_014883388.1, cdd, ppnN, nrdF, WP_023337684.1, WP_038421029.1, nrdB, nrdA, pyrH, deoD, dut, WP_014883202.1, thyA, WP_014883682.1, LCD42_RS07915, rutB, rutC, WP_014883311.1, WP_014883308.1